ecModel (SysBioChalmers/EnzymeConstrained_humanModels): Heme degradation
Organism: Homo sapiens
6 reactions and 4 genes.

reaction | equation | compartment | EC | gene rule | PMID
arm_HOXG: Heme Oxygenase 1 (arm) | 5 H+ + heme + 3 NADPH + 3 O2 -> pmet_HOXG | cytosol | - | HMOX1 or HMOX2 or ENSG00000277424 | -
HOXGNo1: Heme Oxygenase 1 (No1) | 0.0047646 prot_P09601 [extracellular] + pmet_HOXG [cytosol] -> biliverdin [cytosol] + CO [cytosol] + Fe2+ [cytosol] + 3 H2O [cytosol] + 3 NADP+ [cytosol] | several | - | HMOX1 | -
HOXGNo2: Heme Oxygenase 1 (No2) | 0.0047646 prot_P30519 [extracellular] + pmet_HOXG [cytosol] -> biliverdin [cytosol] + CO [cytosol] + Fe2+ [cytosol] + 3 H2O [cytosol] + 3 NADP+ [cytosol] | several | - | HMOX2 | -
BIDGLCURrNo1: Bilirubin Di-Glucuronide Production (No1) | bilirubin-monoglucuronoside [endoplasmic reticulum] + UDP-glucuronate [endoplasmic reticulum] + 1.9399e-07 prot_Q9HAW9 [extracellular] -> bilirubin-bisglucuronoside [endoplasmic reticulum] + UDP [endoplasmic reticulum] | several | - | ENSG00000242366 | -
UGT1A10c: UDP-Glucuronosyltransferase 1-10 Precursor, Cytosol | bilirubin + UDP-glucuronate -> bilirubin-monoglucuronoside + UDP | cytosol | - | - | -
UGT1A10c_REV: UDP-Glucuronosyltransferase 1-10 Precursor, Cytosol (reversible) | bilirubin-monoglucuronoside + UDP -> bilirubin + UDP-glucuronate | cytosol | - | - | -